Cardiolipin Biosynthesis CL(10:0/12:0/14:0/30:0) (PW003759)

Organism: Saccharomyces cerevisiae S288C
Source: YMDB

Reactions of these enzymes among the pathway's metabolites:
1. PA(10:0/12:0) + Hydrogen Ion + Cytidine triphosphate => Pyrophosphate + CDP-DG(10:0/12:0); enzyme: Phosphatidate cytidylyltransferase (CDS1), Phosphatidate cytidylyltransferase, mitochondrial (TAM41)
2. CDP-DG(10:0/12:0) + Glycerol 3-phosphate => PGP(16:0/16:0) + Hydrogen Ion + Cytidine monophosphate; enzyme: CDP-diacylglycerol--glycerol-3-phosphate 3-phosphatidyltransferase (PGS1)
3. PGP(16:0/16:0) + water => phosphate + PG(16:0/16:0); enzyme: Phosphatidylglycerophosphatase GEP4, mitochondrial (GEP4)
4. PG(16:0/16:0) + CDP-DG(14:0/30:0) => Cytidine monophosphate + Hydrogen Ion + CL(10:0/12:0/14:0/30:0); enzyme: Cardiolipin synthase (CRD1)
5. CL(10:0/12:0/14:0/30:0) => 1-MLCL(0:0/12:0/14:0/30:0); enzyme: Cld1p (N1P9W4)
6. 2-MLCL(12:0/14:0/30:0/0:0) => CL(10:0/12:0/14:0/30:0); enzyme: Taz1p (N1NWI7)

Proteins:
Probable 1-acyl-sn-glycerol-3-phosphate acyltransferase (SLC1, YDL052C, P33333); Glycerol-3-phosphate O-acyltransferase 1 (GPT1, YBL011W, P32784); Glycerol-3-phosphate O-acyltransferase 2 (GPT2, YKR067W, P36148); Lysophospholipid acyltransferase (ALE1, YOR175C, Q08548); CDP-diacylglycerol--glycerol-3-phosphate 3-phosphatidyltransferase (PGS1, YCL004W, P25578); Phosphatidate cytidylyltransferase (CDS1, YBR029C, P38221); Cardiolipin synthase (CRD1, YDL142C, Q07560); Lipase 5 (TGL5, YOR081C, Q12043); Lipase 4 (TGL4, YKR089C, P36165); Phosphatidylglycerophosphatase GEP4, mitochondrial (GEP4, YHR100C, P38812); Taz1p (N1NWI7); Cld1p (N1P9W4); Mitochondrial distribution and morphology protein 35 (MDM35, YKL053C-A, O60200); Mitochondrial distribution and morphology protein 10 (MDM10, YAL010C, P18409); Maintenance of mitochondrial morphology protein 1 (MMM1, YLL006W, P41800); Mitochondrial distribution and morphology protein 34 (MDM34, YGL219C, P53083); Phosphatidate cytidylyltransferase, mitochondrial (TAM41, YGR046W, P53230); Protein UPS1, mitochondrial (UPS1, YLR193C, Q05776); Lysophosphatidic acid:oleoyl-CoA acyltransferase 1 (LOA1, YPR139C, Q06508); Mitochondrial distribution and morphology protein 12 (MDM12, YOL009C, Q92328)

Metabolites:
Coenzyme A; Glycerol 3-phosphate; Pyrophosphate; LPA(16:0/0:0); Cytidine triphosphate; Palmityl-CoA; Dihydroxyacetone phosphate; Cytidine monophosphate; NADPH; NADP; hexadec-2-enoyl-CoA; palmitoyl-CoA; hydron; water; phosphate; PA(16:0/16:1(9Z)); CL(10:0/12:0/14:0/30:0); 1-MLCL(0:0/12:0/14:0/30:0); 2-MLCL(12:0/14:0/30:0/0:0); CDP-DG(10:0/12:0); CDP-DG(14:0/30:0); PA(10:0/12:0); PGP(16:0/16:0); PG(16:0/16:0); Glycerone phosphate